Galactose metabolism in Paucilactobacillus hokkaidonensis JCM 18461
Subsystem of KBase model GCF_000829395.1, a genome-scale metabolic model of Paucilactobacillus hokkaidonensis JCM 18461. It holds 9 reactions and 7 genes.
The model file names no subsystems; reactions are grouped by the subsystem or pathway that their identifiers have in BiGG, VMH, KEGG or MetaCyc, so a group may be only a fragment of its pathway.

1. UDPglucose 4-epimerase (rxn00214_c0), EC 5.1.3.2
   UDP-glucose <=> UDP-galactose  (cytosol)
   Genes: LOOC260_RS08360 and LOOC260_RS01170
   KEGG R00291

2. UDP-D-galactopyranose furanomutase (rxn00358_c0), EC 5.4.99.9
   UDP-galactose <=> UDP-D-galacto-1,4-furanose  (cytosol)
   Genes: LOOC260_RS03295
   KEGG R00505

3. UTP:alpha-D-galactose-1-phosphate uridylyltransferase (rxn00355_c0), EC 2.7.7.10
   UTP + D-Galactose 1-phosphate <=> PPi + UDP-galactose  (cytosol)
   Genes: LOOC260_RS03735
   KEGG R00502

4. a-galactosidase (stachyose) (rxn02596_c0), EC 3.2.1.22
   H2O + Stachyose => Galactose + Melitose  (cytosol)
   Genes: LOOC260_RS06045
   KEGG R06152

5. melibiose galactohydrolase (rxn00817_c0), EC 3.2.1.22
   H2O + Melibiose <=> D-Glucose + Galactose  (cytosol)
   Genes: LOOC260_RS06045
   KEGG R06091

6. ATP:D-galactose 1-phosphotransferase (rxn00808_c0), EC 2.7.1.6
   ATP + Galactose <=> ADP + H+ + D-Galactose 1-phosphate  (cytosol)
   Genes: LOOC260_RS03730
   KEGG R01092

7. Raffinose galactohydrolase (rxn00818_c0), EC 3.2.1.22
   H2O + Melitose => Sucrose + Galactose  (cytosol)
   Genes: LOOC260_RS06045
   KEGG R06070

8. sucrose glucohydrolase (rxn00575_c0), EC 3.2.1.10, 3.2.1.20, 3.2.1.48
   H2O + Sucrose => D-Glucose + D-Fructose  (cytosol)
   Genes: LOOC260_RS09330
   KEGG R06087

9. rxn03838 (rxn03838_c0), EC 3.2.1.22
   H2O + Manninotriose => Galactose + Melibiose  (cytosol)
   Genes: LOOC260_RS06045
   KEGG R06096

Genes: LOOC260_RS08360, LOOC260_RS01170, LOOC260_RS09330, LOOC260_RS03295, LOOC260_RS06045, LOOC260_RS03735, LOOC260_RS03730